Cardiolipin Biosynthesis CL(10:0/15:0/15:0/20:1(11Z)) (SMP0003957, PW004755)

Organism: Saccharomyces cerevisiae
Category: Metabolite Pathway / Metabolic

Description
The biosynthesis of cardiolipin (CL) begins in the endoplasmic reticulum. Glycerone phosphate interacts with an NADPH resulting in the release of NADP and glycerol 3-phosphate. Glycerol 3-phosphate reacts with glycerol-3-phosphate O-acyltransferase resulting in the release of 1-acyl-sn-glycerol 3-phosphate (lysophosphatidic acid or LysoPA). The resulting compound reacts with an acyl-CoA via lysophosphatidate acyltransferase, resulting in the release of a phosphatidic acid (PA or 1,2-diacyl-sn-glycerol 3-phosphate). Phosphatidic acid is transported to the mitochondrial outer membrane. Once in, it gets transported into the mitochondrial inner membrane. The phosphatidic acid reacts with cytidine triphosphate through a phosphatidate cytidyltransferase resulting in the release of a CDP-diacylglycerol (CDP-DG). The resulting compound reacts with a glycerol 3-phosphate through a CDP-diacylglycerol-glycerol-3-phosphate 3-phosphatidyltransferase resulting in the release of cytidine monophosphate and phosphatidylglycerophosphate (PGP). PGP reacts with phosphatidylglycerophosphatase GEP4 resulting in the release of phosphatidylglycerol (PG). PG reacts with a CDP-DG through a cardiolipin synthase resulting in the release of CL and cytidine monophosphate. Cardiolipin remodelling begins with the removal of an acyl chain to form 1-monolysocardiolipin (1-MLCL) via the lipase Cld1p. This is followed by the enzyme Taz1p transferring an acyl chain from a phospholipid (e.g. phosphatidylcholine) to reform cardiolipin.

Proteins
Glycerol-3-phosphate O-acyltransferase 2 (GPT2, P36148); Glycerol-3-phosphate O-acyltransferase 1 (SCT1, P32784); acyl-CoA:lyso-phospholipid acyltransferase (ALE1, Q08548); Probable 1-acyl-sn-glycerol-3-phosphate acyltransferase (SLC1, P33333); Lipase 4 (TGL4, P36165); Lysophosphatidic acid:oleoyl-CoA acyltransferase 1 (LOA1, Q06508); Lipase 5 (TGL5, Q12043); CDP-diacylglycerol--glycerol-3-phosphate 3-phosphatidyltransferase (PGS1, P25578); Phosphatidate cytidylyltransferase, mitochondrial (TAM41, P53230); Phosphatidylglycerophosphatase GEP4, mitochondrial (GEP4, P38812); Protein UPS1, mitochondrial (UPS1, Q05776); Mitochondrial distribution and morphology protein 34 (MDM34, P53083); Phosphatidate cytidylyltransferase (CDS1, P38221); Mitochondrial distribution and morphology protein 35 (MDM35, O60200); Maintenance of mitochondrial morphology protein 1 (MMM1, P41800); Mitochondrial distribution and morphology protein 10 (MDM10, P18409); Mitochondrial distribution and morphology protein 12 (MDM12, Q92328); Cardiolipin synthase (CMP-forming) (CRD1, Q07560); lipase Cldp1 (CENPK1137D_3078, N1P9W4); transacylase Taz1p (CENPK1137D_1833, N1NWI7)

Metabolites
(2E)-Hexadecenoyl-CoA; 1-MLCL(0:0/10:0/15:0/15:0); 1-palmitoylglycerol 3-phosphate; 2-MLCL(10:0/15:0/15:0/0:0); CDP-DG(10:0/15:0); CDP-DG(15:0/20:1(11Z)); CL(10:0/15:0/15:0/20:1(11Z)); Coenzyme A; Cytidine monophosphate; Cytidine triphosphate; Glycerol 3-phosphate; Glycerone phosphate; Hydrogen Ion; NADP; NADPH; PA(10:0/15:0); PG(16:0/16:0); PGP(16:0/16:0); Palmityl-CoA; Phosphate; Pyrophosphate; Water

Reactions and transport
1. Hydrogen Ion + Glycerone phosphate + NADPH => NADP + Glycerol 3-phosphate
2. (2E)-Hexadecenoyl-CoA + Glycerol 3-phosphate => Coenzyme A + 1-palmitoylglycerol 3-phosphate; enzyme: Glycerol-3-phosphate O-acyltransferase (GPT2, SCT1)
3. Palmityl-CoA + 1-palmitoylglycerol 3-phosphate => Coenzyme A + PA(10:0/15:0); enzyme: oleoyl-CoA: lysophosphatidate acyltransferase (LOA1, ALE1, TGL4, SLC1, TGL5)
4. Transport: PA(10:0/15:0) [Endoplasmic Reticulum] => PA(10:0/15:0) [Mitochondrial Outer Membrane]; transporter: ERMES COMPLEX (MMM1, MDM12, MDM10, MDM34)
5. Transport: PA(10:0/15:0) [Mitochondrial Outer Membrane] => PA(10:0/15:0) [Inner Membrane]; transporter: Ups1/Mdm35p heterodimer (UPS1, MDM35)
6. PA(10:0/15:0) + Cytidine triphosphate + Hydrogen Ion => CDP-DG(10:0/15:0) + Pyrophosphate; enzyme: Phosphatidate cytidylyltransferase (CDS1, TAM41); EC 2.7.7.41
7. CDP-DG(10:0/15:0) + Glycerol 3-phosphate => Cytidine monophosphate + PGP(16:0/16:0) + Hydrogen Ion; enzyme: CDP-diacylglycerol--glycerol-3-phosphate 3-phosphatidyltransferase (PGS1); EC 2.7.8.5
8. Water + PGP(16:0/16:0) => PG(16:0/16:0) + Phosphate; enzyme: Phosphatidylglycerophosphatase GEP4, mitochondrial (GEP4); EC 3.1.3.27
9. PG(16:0/16:0) + CDP-DG(15:0/20:1(11Z)) => Cytidine monophosphate + Hydrogen Ion + CL(10:0/15:0/15:0/20:1(11Z)); enzyme: Cardiolipin synthase (CMP-forming) (CRD1); EC 2.7.8.41
10. CL(10:0/15:0/15:0/20:1(11Z)) => CL(10:0/15:0/15:0/20:1(11Z)) (the change is not specified)
11. CL(10:0/15:0/15:0/20:1(11Z)) => 1-MLCL(0:0/10:0/15:0/15:0); enzyme: lipase Cldp1 (CENPK1137D_3078)
12. 1-MLCL(0:0/10:0/15:0/15:0) => 2-MLCL(10:0/15:0/15:0/0:0)
13. 2-MLCL(10:0/15:0/15:0/0:0) => 2-MLCL(10:0/15:0/15:0/0:0) (the change is not specified)
14. 2-MLCL(10:0/15:0/15:0/0:0) => CL(10:0/15:0/15:0/20:1(11Z)); enzyme: transacylase Taz1p (CENPK1137D_1833)

References
PMID 8196651, PMID 7961476, PMID 15210723, PMID 7476212, PMID 8789261, PMID 9169874, PMID 11544256, PMID 8196765, PMID 24374639, PMID 7608137, PMID 1332308, PMID 8972579, PMID 8203164